Lahtvee2016 - Automatically generated model for S. cerevisiae - osmo600_1 (BioModels MODEL1511100015): Methionine metabolism
Organism: Saccharomyces cerevisiae
4 reactions.

1. O-acetylserine sulfhydrylase, EC 2.5.1.47
   O-acetyl-L-homoserine + H2S -> acetate + homocysteine  (cytosol)

2. Methionine synthase, EC 2.1.1.13
   5-methyltetrahydrofolate + homocysteine -> tetrahydrofolate + L-methionine  (cytosol)

3. S-adenosylmethionine synthetase 1, EC 2.5.1.6
   ATP + L-methionine + H2O -> S-adenosyl-L-methionine + phosphate + diphosphate  (cytosol)

4. Adenosylhomocysteinase, EC 3.3.1.1
   S-adenosyl-L-homocysteine + H2O -> adenosine + homocysteine  (cytosol)